Purine catabolism in Salmonella enterica subsp enterica serovar Paratyphi A str JX05 19
Subsystem of AGORA2 Salmonella enterica subsp enterica serovar Paratyphi A str JX05 19, a genome-scale metabolic model of Salmonella enterica subsp enterica serovar Paratyphi A str JX05 19, version 2.01. It holds 12 reactions and 11 genes.

1. 5aizc decarboxylase, EC 4.1.1.21
   5-amino-1-(5-phospho-D-ribosyl)imidazole-4-carboxylate + proton => 5-amino-1-(5-phospho-D-ribosyl)imidazole + Carbon dioxide  (cytosol)
   Genes: (JXSPA_RS16730 and JXSPA_RS16725) or JXSPA_RS16730 or JXSPA_RS16725

2. adenosine hydrolase, EC 3.2.2.8
   Adenosine + Water => Adenine + D-ribose  (cytosol)
   Genes: JXSPA_RS27100

3. Purine-Nucleoside Phosphorylase (Deoxyadenosine), EC 2.4.2.1
   2-deoxyadenosine + hydrogenphosphate <=> 2-Deoxy-D-ribose 1-phosphate + Adenine  (cytosol)
   Genes: JXSPA_RS26745

4. Purine-Nucleoside Phosphorylase (Deoxyguanosine), EC 2.4.2.1, 2.4.2.4
   Deoxyguanosine + hydrogenphosphate <=> 2-Deoxy-D-ribose 1-phosphate + Guanine  (cytosol)
   Genes: JXSPA_RS26745

5. Purine-Nucleoside Phosphorylase (Deoxyinosine), EC 2.4.2.1, 2.4.2.4
   Deoxyinosine + hydrogenphosphate <=> 2-Deoxy-D-ribose 1-phosphate + Hypoxanthine  (cytosol)
   Genes: JXSPA_RS26745

6. Purine-Nucleoside Phosphorylase (Inosine), EC 2.4.2.1, 2.4.2.15
   Inosine + hydrogenphosphate <=> Hypoxanthine + alpha-D-Ribose 1-phosphate  (cytosol)
   Genes: JXSPA_RS26745

7. Purine-Nucleoside Phosphorylase (Guanosine), EC 2.4.2.1, 2.4.2.15
   Guanosine + hydrogenphosphate <=> Guanine + alpha-D-Ribose 1-phosphate  (cytosol)
   Genes: JXSPA_RS26745

8. allantoinase, EC 3.5.2.5
   Allantoin + Water => allantoate + proton  (cytosol)
   Genes: JXSPA_RS16775

9. 5-Nucleotidase (IMP), EC 3.1.3.5, 3.1.3.99
   Water + IMP => Inosine + hydrogenphosphate  (cytosol)
   Genes: JXSPA_RS24835 or JXSPA_RS27020 or JXSPA_RS16905

10. ureidoglycolate dehydrogenase, EC 1.1.1.154
   Nicotinamide adenine dinucleotide + (-)-Ureidoglycolate => proton + Nicotinamide adenine dinucleotide - reduced + Oxalureate  (cytosol)
   Genes: JXSPA_RS16750

11. (S)-urdglyc[c]:nad[c]P+ oxidoreductase, EC 1.1.1.154
   Nicotinamide adenine dinucleotide phosphate + (-)-Ureidoglycolate <=> proton + Nicotinamide adenine dinucleotide phosphate - reduced + Oxalureate  (cytosol)
   Genes: JXSPA_RS16750

12. Xanthine phosphoribosyltransferase, reversible, EC 2.4.2.22, 2.4.2.8
   Diphosphate + Xanthosine 5-phosphate <=> 5-Phospho-alpha-D-ribose 1-diphosphate + Xanthine  (cytosol)
   Genes: JXSPA_RS07700 or JXSPA_RS17925

Genes: JXSPA_RS16730, JXSPA_RS16725, JXSPA_RS27100, JXSPA_RS16775, JXSPA_RS24835, JXSPA_RS27020, JXSPA_RS16905, JXSPA_RS26745, JXSPA_RS16750, JXSPA_RS07700, JXSPA_RS17925